# Secondary bile acid biosynthesis - Brevundimonas sp. NIBR11
KEGG pathway bren00121
Organism: Brevundimonas sp. NIBR11 (Prokaryotes > Bacteria > Alphaproteobacteria > Brevundimonas)
Derived from the reference map by orthology, which does not show that the pathway is active here.
Only part of this genome's gene assignments is listed here.
Class: Metabolism > Lipid metabolism

[Genes]
  baiB (KKHFBJBL_00373): bile acid-coenzyme A ligase [K15868; EC 6.2.1.7]
